One subsystem of 813.94 (emmamglass/PATHGENN), a genome-scale metabolic model of Chlamydia trachomatis: 5 reactions and 4 genes.
The model file names no subsystems; reactions are grouped by the subsystem or pathway that their identifiers have in BiGG, VMH, KEGG or MetaCyc, so a group may be only a fragment of its pathway.
The model names genes by KEGG entries, such as net:Neut_0908. These are probably homologs, not this organism's own genes.

reaction | equation | compartment | EC | gene rule | PMID
Udp-N-Acetylmuramoyl-L-Alanyl-D-Glutamyl-L-Lysine:Alanyl-D-Alanine Ligase (Adp-Forming) | UDP-N-acetylmuramoyl-L-alanyl-D-glutamyl-L-lysine + ATP + Ala-Ala ⇌ UDP-N-acetylmuramoyl-L-alanyl-D-glutamyl-L-lysyl-D-alanyl-D-alanine + ADP + Phosphate + H+ | cytosol | 6.3.2.10 | net:Neut_0908 or ctk:E150_04035 | -
Udpmurac(Oyl-L-Ala-D-Gamma-Glu-L-Lys-D-Ala-D-Ala):Undecaprenyl-Phosphate Phospho-N-Acetylmuramoyl-Pentapeptide-Transferase | Undecaprenylphosphate + UDPMurAc(oyl-L-Ala-D-gamma-Glu-L-Lys-D-Ala-D-Ala) ⇌ MurAc(oyl-L-Ala-D-gamma-Glu-L-Lys-D-Ala-D-Ala)-diphospho- undecaprenol + UMP | cytosol | 2.7.8.13 | ctr:CT_757 | -
Udp-N-Acetylmuramoyl-L-Alanyl-Gamma-D-Glutamyl-Meso-2,6-Diaminopimeloyl-D-Alanyl-D-Alanine:Undecaprenyl-Phosphate Phospho-N-Acetylmuramoyl-Pentapeptide-Transferase | Undecaprenylphosphate + UDP-N-acetylmuramoyl-L-alanyl-D-glutamyl-6-carboxy-L-lysyl-D-alanyl- D-alanine ⇌ UMP + Undecaprenyl-diphospho-N-acetylmuramoyl-L-alanyl-D-glutamyl-meso-2-6-diaminopimeloyl-D-alanyl-D-alanine | cytosol | 2.7.8.13 | ctr:CT_757 | -
Udp-N-Acetyl-D-Glucosamine:Undecaprenyl-Diphospho-N-Acetylmuramoyl-L-Alanyl-Gamma-D-Glutamyl-Meso-2,6-Diaminopimeloyl-D-Alanyl-D-Alanine 4-Beta-N-Acetylglucosaminlytransferase | Undecaprenyl-diphospho-N-acetylmuramoyl-L-alanyl-D-glutamyl-meso-2-6-diaminopimeloyl-D-alanyl-D-alanine + UDP-N-acetylglucosamine ⇌ Undecaprenyl-diphospho-N-acetylmuramoyl--N-acetylglucosamine-L-ala-D-glu-meso-2-6-diaminopimeloyl-D-ala-D-ala + UDP | cytosol | 2.4.1.227 | cto:CTL2C_84 | -
Udp-N-Acetyl-D-Glucosamine:N-Acetyl-Alpha-D-Muramyl(Oyl-L-Ala-Gamma-D-Glu-L-Lys-D-Ala-D-Ala)-Diphosphoundecaprenol 4-Beta-N-Acetylglucosaminlytransferase | MurAc(oyl-L-Ala-D-gamma-Glu-L-Lys-D-Ala-D-Ala)-diphospho- undecaprenol + UDP-N-acetylglucosamine ⇌ Undecaprenyl-diphospho-N-acetylmuramoyl-(N-acetylglucosamine)-L-alanyl-gamma-D-glutamyl-L-lysyl-D-alanyl-D-alanine + UDP | cytosol | 2.4.1.227 | cto:CTL2C_84 | -

Subsystem: Peptidoglycan biosynthesis